AGORA2 Clostridioides difficile QCD 63q42: Propanoate metabolism
Organism: Clostridioides difficile QCD 63q42
14 reactions and 17 genes.

reaction | equation | compartment | EC | gene rule | PMID
2-Hydroxybutyrate:NAD+ Oxidoreductase | 2-Hydroxybutyrate + NAD+ ⇌ 2-Oxobutanoate + H+ + NADH | cytosol | 1.1.1.27 | QAB_RS0219950 or QAB_RS0213135 or KNZ77_RS10610 | -
2-Oxobutanoate formate lyase | 2-Oxobutanoate + CoA → Formate + Propanoyl-CoA | cytosol | 2.3.1.54 | QAB_RS0203180 or QAB_RS0207245 or QAB_RS0218875 or QAB_RS0205970 | -
2-Methylcitrate Synthase | H2O + Oxaloacetate + Propanoyl-CoA → 2-methylcitrate(3-) + CoA + H+ | cytosol | 2.3.3.5 | - | -
2-methylcitrate dehydratase | 2-methylcitrate(3-) → (Z)-but-2-ene-1,2,3-tricarboxylate + H2O | cytosol | 4.2.1.79 | - | -
2-Methylisocitrate Dehydratase | (Z)-but-2-ene-1,2,3-tricarboxylate + H2O ⇌ (2S,3R)-3-hydroxybutane-1,2,3-tricarboxylate | cytosol | 4.2.1.99 | - | -
methylisocitrate lyase | (2S,3R)-3-hydroxybutane-1,2,3-tricarboxylate ⇌ Pyruvate + Succinate | cytosol | 4.1.3.30 | - | -
Malonyl CoA pyruvate carboxytransferase | Malonyl-CoA + Pyruvate ⇌ Acetyl-CoA + Oxaloacetate | cytosol | - | QAB_RS0203345 or pyrB | -
S 2 Methyl 3 oxopropanoyl CoA pyruvate carboxyltransferase | (S)-methylmalonyl-CoA(5-) + Pyruvate ⇌ Oxaloacetate + Propanoyl-CoA | cytosol | - | pyrB or QAB_RS0203345 | -
Propanoyl-CoA:acetyl-CoA C-acyltransferase | choloyl-CoA(4-) + Propanoyl-CoA ⇌ 3alpha,7alpha,12alpha-trihydroxy-24-oxo-5beta-cholestan-26-oyl-CoA(4-) + CoA | cytosol | - | QAB_RS0210580 | -
Phosphate acetyltransferase | phosphate + Propanoyl-CoA → CoA + Propanoyl phosphate | cytosol | 2.3.1.8 | - | -
Propionate kinase | ADP + Propanoyl phosphate ⇌ ATP + Propionate | cytosol | 2.7.2.1 | QAB_RS0207540 or KNZ77_RS05735 | -
Acetoacetyl Coenzyme A:Acetate Coa-Transferase | Acetoacetate + ATP + CoA → Acetoacetyl-CoA + AMP + Diphosphate | cytosol | 6.2.1.16 | QAB_RS0217020 and unknown gene | -
ATP:branched-chain-fatty-acid 1-phosphotransferase | ATP + H+ + Isobutyrate, 2-Methylpropanoate ⇌ 2-Methylpropanoyl phosphate + ADP | cytosol | - | dapG or WP_003424287.1 | -
3-Oxopropanoate:NADP+ oxidoreductase (decarboxylating, CoA-acetylating) | CoA + 3-oxopropanoate + NADP+ ⇌ H+ + Malonyl-CoA + NADPH | cytosol | - | KNZ77_RS16025 or QAB_RS0218465 | -

Genes: QAB_RS0219950, QAB_RS0213135, KNZ77_RS10610, QAB_RS0217020, dapG, WP_003424287.1, QAB_RS0203345, pyrB, KNZ77_RS16025, QAB_RS0218465, QAB_RS0203180, QAB_RS0207245, QAB_RS0218875, QAB_RS0205970, QAB_RS0207540, KNZ77_RS05735, QAB_RS0210580